Path2Models BMID000000140442: Limonene and pinene degradation
Organism: Bifidobacterium bifidum (strain S17)
1 reaction and 1 gene.
The model assigns no subsystems; reactions are grouped by the KEGG pathway of their KEGG reaction, so a group may be only a fragment of its pathway. Arrows are two-way because the pipeline did not curate directions.

reaction | equation | compartment | EC | gene rule | PMID
MNXR4546_i: Aldehyde:NAD+ oxidoreductase | H2O + perillyl aldehyde + NAD(+) ⇌ 2 H(+) + NADH(2-) + perillate | intracellular | 1.2.1.3 | BBIF_1321 | -